One subsystem of blankName (saracardoso/Metabolic_Models), a genome-scale metabolic model of Homo sapiens: 4034 reactions and 586 genes (part 20 of 22).

3590. MAR06367
   deoxyadenosine [cytosol] <-> deoxyadenosine [extracellular]
   Genes: SLC29A1 or SLC29A2
   Evidence: PMID 12838422, 12006583, 14747464, 16595656, 17187757, 17279066, 7479738
   MetaNetX MNXR97081

3591. MAR06363
   deoxyadenosine [extracellular] + 2 Na+ [extracellular] -> deoxyadenosine [cytosol] + 2 Na+ [cytosol]
   Genes: SLC28A3
   Evidence: PMID 12856181

3592. MAR05040
   deoxycytidine [extracellular] + Na+ [extracellular] -> deoxycytidine [cytosol] + Na+ [cytosol]
   Genes: SLC28A1
   Evidence: PMID 12856181, 10772724
   MetaNetX MNXR105434 Closed in the default model.

3593. MAR06368
   deoxycytidine [cytosol] -> deoxycytidine [extracellular]
   Genes: SLC29A1 or SLC29A2
   Evidence: PMID 12838422, 12006583, 14747464, 16595656, 17187757, 17279066, 7479738
   MetaNetX MNXR97208 Closed in the default model.

3594. MAR06364
   deoxycytidine [extracellular] + 2 Na+ [extracellular] -> deoxycytidine [cytosol] + 2 Na+ [cytosol]
   Genes: SLC28A3
   Evidence: PMID 12856181

3595. MAR08475
   deoxycytidine [cytosol] <-> deoxycytidine [mitochondria]
   Genes: SLC29A1 or SLC29A2
   Evidence: PMID 12838422, 12006583, 14747464, 16595656, 17187757, 17279066, 7479738

3596. MAR08476
   deoxycytidine [cytosol] <-> deoxycytidine [nucleus]
   Genes: SLC29A1 or SLC29A2
   Evidence: PMID 12838422, 12006583, 14747464, 16595656, 17187757, 17279066, 7479738

3597. MAR05041
   deoxyguanosine [extracellular] + Na+ [extracellular] -> deoxyguanosine [cytosol] + Na+ [cytosol]
   Genes: SLC28A2
   Evidence: PMID 12856181, 10772724
   MetaNetX MNXR105435 Closed in the default model.

3598. MAR06366
   deoxyguanosine [cytosol] <-> deoxyguanosine [extracellular]
   Genes: SLC29A1 or SLC29A2
   Evidence: PMID 12838422, 12006583, 14747464, 16595656, 17187757, 17279066, 7479738
   MetaNetX MNXR97324

3599. MAR06359
   deoxyguanosine [extracellular] + 2 Na+ [extracellular] -> deoxyguanosine [cytosol] + 2 Na+ [cytosol]
   Genes: SLC28A3
   Evidence: PMID 12856181

3600. MAR04997
   deoxyguanosine [cytosol] -> deoxyguanosine [mitochondria]
   Genes: SLC29A1 or SLC29A2
   Evidence: PMID 12006583, 16595656, 17187757, 3566277
   MetaNetX MNXR97324

3601. MAR05444
   ATP [cytosol] + H2O [cytosol] + S-glutathionyl-2-4-dinitrobenzene [cytosol] -> ADP [cytosol] + H+ [cytosol] + Pi [cytosol] + S-glutathionyl-2-4-dinitrobenzene [extracellular]
   Genes: ABCC5
   MetaNetX MNXR105502

3602. MAR05445
   ATP [cytosol] + H2O [cytosol] + S-glutathionyl-ethacrynic acid [cytosol] -> ADP [cytosol] + H+ [cytosol] + Pi [cytosol] + S-glutathionyl-ethacrynic acid [extracellular]
   Genes: ABCC5
   MetaNetX MNXR105503

3603. MAR05987
   Fe2+ [extracellular] + H+ [extracellular] -> Fe2+ [cytosol] + H+ [cytosol]
   Genes: SLC11A1 or SLC11A2 or SLC40A1
   Evidence: PMID 14530970
   Rhea 29581, 29579; MetaNetX MNXR99505

3604. MAR09197
   Fe2+ [cytosol] -> Fe2+ [extracellular]
   Genes: SLC40A1
   Rhea 28487, 28486

3605. MAR05420
   Fe2+ [cytosol] -> Fe2+ [mitochondria]
   Genes: SLC25A37 or SLC25A28
   MetaNetX MNXR99501

3606. Transport of Iron (Fe2+), Mitochondrial
   Fe2+ [cytosol] + H+ [inner mitochondria] -> Fe2+ [mitochondria] + H+ [mitochondria]
   Evidence: PMID 10383398, 12755454
   MetaNetX MNXR99501 Closed in the default model.

3607. MAR05989
   H+ [extracellular] + zinc [extracellular] -> H+ [cytosol] + zinc [cytosol]
   Genes: SLC7A6 or SLC39A14 or SLC11A2 or SLC39A8 or SLC39A5 or SLC39A6 or SLC39A3 or SLC39A1 or SLC39A4 or SLC39A2 or SLC39A10
   Evidence: PMID 14530970
   MetaNetX MNXR105981

3608. MAR06370
   zinc [cytosol] -> zinc [extracellular]
   Genes: SLC30A1
   Evidence: PMID 12748859
   MetaNetX MNXR105280

3609. MAR06059
   H+ [extracellular] + thiamin [extracellular] -> H+ [cytosol] + thiamin [cytosol]
   Genes: SLC19A2 or SLC19A3
   Evidence: PMID 14770311
   MetaNetX MNXR104829 Closed in the default model.

3610. Transport of Thiamine
   ATP [cytosol] + H2O [cytosol] + thiamin [cytosol] -> ADP [cytosol] + H+ [cytosol] + Pi [cytosol] + thiamin [extracellular]
   Evidence: PMID 10964259, 8254515
   MetaNetX MNXR104816 Closed in the default model.

3611. Thiamine Transprot (Passive - Red Blood Cell)
   thiamin [extracellular] -> thiamin [cytosol]
   Evidence: PMID 21749716
   MetaNetX MNXR104831 Closed in the default model.

3612. Thiamine Transport in via Proton Antiport
   H+ [cytosol] + thiamin [extracellular] <-> H+ [extracellular] + thiamin [cytosol]
   Genes: SLC19A2 or SLC19A3
   MetaNetX MNXR104829

3613. MAR06109
   bilirubin [extracellular] + HCO3- [cytosol] + S-glutathionyl-2-4-dinitrobenzene [cytosol] -> bilirubin [cytosol] + HCO3- [extracellular] + S-glutathionyl-2-4-dinitrobenzene [extracellular]
   Genes: SLCO1A2 and SLCO1B3
   Evidence: PMID 14579113, 11076396
   MetaNetX MNXR106101 Closed in the default model.

3614. MAR06110
   bilirubin [extracellular] + HCO3- [cytosol] + S-glutathionyl-ethacrynic acid [cytosol] -> bilirubin [cytosol] + HCO3- [extracellular] + S-glutathionyl-ethacrynic acid [extracellular]
   Genes: SLCO1A2 and SLCO1B3
   Evidence: PMID 14579113, 11076396
   MetaNetX MNXR106102 Closed in the default model.

3615. MAR06185
   HCO3- [cytosol] + prostaglandin D2 [extracellular] + S-glutathionyl-2-4-dinitrobenzene [cytosol] -> HCO3- [extracellular] + prostaglandin D2 [cytosol] + S-glutathionyl-2-4-dinitrobenzene [extracellular]
   Genes: SLCO1B1
   Evidence: PMID 14579113, 11076396
   MetaNetX MNXR106176 Closed in the default model.

3616. MAR06186
   HCO3- [cytosol] + prostaglandin D2 [extracellular] + S-glutathionyl-ethacrynic acid [cytosol] -> HCO3- [extracellular] + prostaglandin D2 [cytosol] + S-glutathionyl-ethacrynic acid [extracellular]
   Genes: SLCO1B1
   Evidence: PMID 14579113, 11076396
   MetaNetX MNXR106177 Closed in the default model.

3617. MAR06200
   HCO3- [cytosol] + prostaglandin F2alpha [extracellular] + S-glutathionyl-2-4-dinitrobenzene [cytosol] -> HCO3- [extracellular] + prostaglandin F2alpha [cytosol] + S-glutathionyl-2-4-dinitrobenzene [extracellular]
   Genes: SLCO1B1
   Evidence: PMID 14579113, 11076396
   MetaNetX MNXR106191 Closed in the default model.

3618. MAR06201
   HCO3- [cytosol] + prostaglandin F2alpha [extracellular] + S-glutathionyl-ethacrynic acid [cytosol] -> HCO3- [extracellular] + prostaglandin F2alpha [cytosol] + S-glutathionyl-ethacrynic acid [extracellular]
   Genes: SLCO1B1
   Evidence: PMID 14579113, 11076396
   MetaNetX MNXR106192 Closed in the default model.

3619. MAR06354
   deoxyinosine [extracellular] + Na+ [extracellular] -> deoxyinosine [cytosol] + Na+ [cytosol]
   Genes: SLC28A2 or SLC28A3
   Evidence: PMID 12856181, 10772724
   MetaNetX MNXR106296 Closed in the default model.

3620. MAR06369
   deoxyinosine [cytosol] -> deoxyinosine [extracellular]
   Genes: SLC29A1 or SLC29A2
   Evidence: PMID 12838422, 12006583, 14747464, 16595656, 17187757, 17279066, 7479738
   MetaNetX MNXR97466 Closed in the default model.

3621. MAR06365
   deoxyinosine [extracellular] + 2 Na+ [extracellular] -> deoxyinosine [cytosol] + 2 Na+ [cytosol]
   Genes: SLC28A3
   Evidence: PMID 12856181

3622. MAR06991
   nitrite [cytosol] <-> nitrite [extracellular]
   Rhea 28986, 28983

3623. Nitrite Dioxide Transport, Assumed Diffusion
   H+ [extracellular] + nitrite [extracellular] -> H+ [cytosol] + nitrite [cytosol]
   Rhea 28982, 28979; MetaNetX MNXR101984 Closed in the default model.

3624. MAR07629, EC 3.6.3.8
   ATP [cytosol] + 2 Ca2+ [cytosol] + H2O [cytosol] -> ADP [cytosol] + 2 Ca2+ [extracellular] + H+ [cytosol] + Pi [cytosol]
   Genes: ATP2C1 or ATP2B4 or ATP2C2 or ATP2B3 or ATP2B1 or ATP2A3 or ATP2B2 or ATP2A2 or ATP2A1
   MetaNetX MNXR96438 Closed in the default model.

3625. Na+/Ca2+-NH4+ Antiport
   Ca2+ [extracellular] + 4 Na+ [cytosol] + NH4+ [extracellular] <-> Ca2+ [cytosol] + 4 Na+ [extracellular] + NH4+ [cytosol]
   Genes: SLC24A1 or SLC24A2
   Evidence: PMID 10484410, 10662833, 11294880, 12379639, 14770312, 9478004
   MetaNetX MNXR101921

3626. MAR07630
   Ca2+ [cytosol] + 3 Na+ [extracellular] -> Ca2+ [extracellular] + 3 Na+ [cytosol]
   Genes: SLC8A3 or SLC8A2 or SLC8A1
   MetaNetX MNXR96461 Closed in the default model.

3627. Calcium (Ca+2) Transport via Diffusion (Extracellular to Cytosol)
   Ca2+ [extracellular] -> Ca2+ [cytosol]
   Evidence: PMID 21749716
   MetaNetX MNXR96436 Closed in the default model.

3628. MAR07631
   Ca2+ [cytosol] + K+ [cytosol] + 4 Na+ [extracellular] -> Ca2+ [extracellular] + K+ [extracellular] + 4 Na+ [cytosol]
   Genes: SLC24A1 or SLC24A4 or SLC24A2 or SLC24A3 or SLC24A5
   MetaNetX MNXR101920 Closed in the default model.

3629. MAR07632
   Ca2+ [cytosol] + 4 Na+ [extracellular] + NH3 [cytosol] -> Ca2+ [extracellular] + 4 Na+ [cytosol] + NH3 [extracellular]
   Genes: SLC24A1 or SLC24A2
   MetaNetX MNXR101921 Closed in the default model.

3630. Ca ATPase, EC 3.6.3.6
   ATP [cytosol] + Ca2+ [cytosol] + H2O [cytosol] -> ADP [cytosol] + Ca2+ [extracellular] + H+ [extracellular] + Pi [cytosol]
   Genes: ATP2B4 or ATP2B3 or ATP2B1 or ATP2B2
   Evidence: PMID 7876199, 8396145
   MetaNetX MNXR96438

3631. Transport of Homocarnosine
   Ca2+ [cytosol] + H+ [extracellular] + homocarnosine [cytosol] -> Ca2+ [extracellular] + H+ [cytosol] + homocarnosine [extracellular]
   Evidence: PMID 24514908 Closed in the default model.

3632. MAR07639
   D-aspartate [extracellular] + H+ [extracellular] + K+ [cytosol] + 3 Na+ [extracellular] -> D-aspartate [cytosol] + H+ [cytosol] + K+ [extracellular] + 3 Na+ [cytosol]
   Genes: SLC1A3 or SLC1A6 or SLC1A1 or SLC1A2 or SLC1A7
   MetaNetX MNXR96082 Closed in the default model.

3633. MAR07640
   D-aspartate [cytosol] <-> D-aspartate [peroxisome]
   MetaNetX MNXR96081

3634. D-Aspartate Transport, Extracellular
   D-aspartate [cytosol] <-> D-aspartate [extracellular]
   MetaNetX MNXR96081

3635. MAR07650
   ATP [cytosol] + estradiol-17beta 3-glucuronide [cytosol] + H2O [cytosol] -> ADP [cytosol] + estradiol-17beta 3-glucuronide [extracellular] + H+ [cytosol] + Pi [cytosol]
   Genes: ABCC4
   MetaNetX MNXR97953

3636. MAR07651
   estradiol-17beta 3-glucuronide [extracellular] + HCO3- [cytosol] -> estradiol-17beta 3-glucuronide [cytosol] + HCO3- [extracellular]
   Genes: SLCO1A2 or SLCO4A1 or SLCO1B3 or SLCO1B1 or SLCO1C1
   MetaNetX MNXR97952

3637. MAR07649
   estradiol-17beta 3-glucuronide [cytosol] <-> estradiol-17beta 3-glucuronide [endoplasmic reticulum]
   Genes: SLCO1A2 or SLCO4A1 or SLCO1B3 or SLCO1B1 or SLCO1C1
   MetaNetX MNXR97954

3638. 17Beta-Estradiol 3-Glucosiduronic Acid Transport by ABCa8
   ATP [cytosol] + estradiol-17beta 3-glucuronide [extracellular] + H2O [cytosol] -> ADP [cytosol] + estradiol-17beta 3-glucuronide [cytosol] + H+ [cytosol] + Pi [cytosol]
   Genes: ABCA8 Closed in the default model.

3639. MAR07666
   biotin [extracellular] + H+ [extracellular] -> biotin [cytosol] + H+ [cytosol]
   Genes: SLC16A1
   MetaNetX MNXR96334

3640. MAR07665
   biotin [cytosol] <-> biotin [nucleus]
   Rhea 28461, 28458; MetaNetX MNXR96333

3641. Release of Biotin Across the Basolatral Membrane
   biotin [cytosol] -> biotin [extracellular]
   Evidence: PMID 1953660, 21749321
   Rhea 28459, 28458; MetaNetX MNXR96333

3642. MAR07667
   ATP [cytosol] + biotin [extracellular] + H2O [cytosol] + 2 Na+ [extracellular] -> ADP [cytosol] + biotin [cytosol] + H+ [cytosol] + 2 Na+ [cytosol] + Pi [cytosol]
   Genes: SLC5A6
   MetaNetX MNXR96336

3643. MAR09609
   biotin [extracellular] + 2 Na+ [extracellular] -> biotin [cytosol] + 2 Na+ [cytosol]
   Genes: SLC5A6

3644. Biotin Transport via Sodium Symport
   ATP [cytosol] + biotin [extracellular] + H2O [cytosol] + Na+ [extracellular] -> ADP [cytosol] + biotin [cytosol] + H+ [cytosol] + Na+ [cytosol] + Pi [cytosol]
   Genes: SLC5A6
   Evidence: PMID 10329687, 10334869, 12646417, 15561972, 9516450
   MetaNetX MNXR96336

3645. Biotin Uptake (Antiport)
   biotin [extracellular] + H+ [cytosol] -> biotin [cytosol] + H+ [extracellular]
   Genes: SLC19A3
   Evidence: PMID 14770311, 15623830
   MetaNetX MNXR96337 Closed in the default model.

3646. MAR08015
   vitamin D3 [cytosol] -> vitamin D3 [extracellular]
   MetaNetX MNXR105203

3647. MAR08076
   2 HCO3- [cytosol] + Na+ [cytosol] -> 2 HCO3- [extracellular] + Na+ [extracellular]
   Genes: SLC4A7 or SLC4A4 or SLC4A9 or SLC4A5
   MetaNetX MNXR94798 Closed in the default model.

3648. MAR08077
   3 HCO3- [cytosol] + Na+ [cytosol] -> 3 HCO3- [extracellular] + Na+ [extracellular]
   Genes: SLC4A7 or SLC4A4 or SLC4A9 or SLC4A5
   MetaNetX MNXR94894 Closed in the default model.

3649. MAR08364
   acetone [extracellular] + H+ [extracellular] -> acetone [cytosol] + H+ [cytosol]
   Genes: SLC16A7 or SLC16A3 or SLC16A1
   MetaNetX MNXR95230

3650. MAR08365
   acetone [cytosol] + H+ [inner mitochondria] -> acetone [mitochondria] + H+ [mitochondria]
   Genes: SLC16A1
   MetaNetX MNXR95230

3651. Free Diffusion
   acetone [mitochondria] -> acetone [extracellular]
   Evidence: PMID 4358819

3652. MAR08635
   bilirubin [extracellular] + HCO3- [cytosol] -> bilirubin [cytosol] + HCO3- [extracellular]
   Genes: SLCO1B1
   MetaNetX MNXR96261 Closed in the default model.

3653. MAR08922
   2 ATP [cytosol] + 2 H2O [cytosol] + 3 L-metanephrine [cytosol] -> 2 ADP [cytosol] + 2 H+ [cytosol] + 3 L-metanephrine [extracellular] + 2 Pi [cytosol]
   MetaNetX MNXR101465

3654. Transport of Metanephrine
   L-metanephrine [extracellular] -> L-metanephrine [cytosol]
   Evidence: PMID 24870542 Closed in the default model.

3655. Metanephrine Secretion via Secretory Vesicle (ATP Driven), EC 1.1.1.37
   ATP [cytosol] + H2O [cytosol] + L-metanephrine [cytosol] -> ADP [cytosol] + H+ [cytosol] + L-metanephrine [extracellular] + Pi [cytosol]
   MetaNetX MNXR101465 Closed in the default model.

3656. MAR08923
   ATP [cytosol] + H2O [cytosol] + phylloquinone [extracellular] -> ADP [cytosol] + H+ [cytosol] + phylloquinone [cytosol] + Pi [cytosol]
   MetaNetX MNXR102652 Closed in the default model.

3657. Transport of Vitamin K into Lymph
   phylloquinone [cytosol] -> phylloquinone [extracellular]
   Evidence: PMID 18841274
   MetaNetX MNXR105205 Closed in the default model.

3658. MAR08929
   D-proline [extracellular] + H+ [extracellular] -> D-proline [cytosol] + H+ [cytosol]
   Genes: SLC36A1
   MetaNetX MNXR103188 Closed in the default model.

3659. D-Proline Transport, Extracellular
   D-proline [cytosol] -> D-proline [extracellular]
   MetaNetX MNXR103209 Closed in the default model.

3660. MAR08932
   HCO3- [cytosol] + prostaglandin D2 [extracellular] -> HCO3- [extracellular] + prostaglandin D2 [cytosol]
   Genes: SLCO2A1
   MetaNetX MNXR103198 Closed in the default model.

3661. MAR09178
   etiocholanolone [cytosol] <-> etiocholanolone [extracellular]

3662. MAR09180
   D-ornithine [cytosol] -> D-ornithine [extracellular] Closed in the default model.

3663. Transport of Ornithine, Extracellular Space
   D-ornithine [cytosol] + H+ [extracellular] <-> D-ornithine [extracellular] + H+ [cytosol]
   Evidence: PMID 12807890

3664. MAR09195
   creatinine [cytosol] <-> creatinine [extracellular]
   Genes: SLC22A2

3665. MAR09619
   creatinine [extracellular] + H+ [extracellular] -> creatinine [cytosol] + H+ [cytosol]
   Genes: SLC47A1 or SLC47A2 Closed in the default model.

3666. MAR09649
   coproporphyrin I [cytosol] <-> coproporphyrin I [extracellular]

3667. Transport by OATP1B Carriers into Extracellular Space
   coproporphyrin I [extracellular] + HCO3- [cytosol] -> coproporphyrin I [cytosol] + HCO3- [extracellular]
   Genes: SLCO1B3 or SLCO1B1
   Evidence: PMID 26383540 Closed in the default model.

3668. Transport by Atb Binding Cassette Transporter ABCc2 into Extracellular Space, EC 3.6.3.44
   ATP [cytosol] + coproporphyrin I [cytosol] + H2O [cytosol] -> ADP [cytosol] + coproporphyrin I [extracellular] + H+ [cytosol] + Pi [cytosol]
   Genes: ABCC2
   Evidence: PMID 19656454 Closed in the default model.

3669. MAR09650
   coproporphyrin III [cytosol] <-> coproporphyrin III [extracellular]

3670. Transport by OATP1B Carriers into Extracellular Space, EC 3.6.3.44
   coproporphyrin III [extracellular] + HCO3- [cytosol] -> coproporphyrin III [cytosol] + HCO3- [extracellular]
   Genes: SLCO1B3 or SLCO1B1 or SLCO2B1
   Evidence: PMID 26383540 Closed in the default model.

3671. Transport by Atb Binding Cassette Transporter ABCc2 into Extracellular Space
   ATP [cytosol] + coproporphyrin III [cytosol] + H2O [cytosol] -> ADP [cytosol] + coproporphyrin III [extracellular] + H+ [cytosol] + Pi [cytosol]
   Genes: ABCC2 or ABCB6
   Evidence: PMID 19656454, 25573285 Closed in the default model.

3672. MAR02116
   vitamin D3 [cytosol] + H+ [inner mitochondria] -> H+ [mitochondria] + vitamin D3 [mitochondria]
   Genes: FOSL1

3673. Vitamin D3 Transport from Mitochondria
   vitamin D3 [mitochondria] -> vitamin D3 [cytosol]
   MetaNetX MNXR105203

3674. Vitamin D3 Transport in Mitochondria
   vitamin D3 [cytosol] -> vitamin D3 [mitochondria]
   MetaNetX MNXR105203 Closed in the default model.

3675. MAR02127
   calcitriol [cytosol] <-> calcitriol [mitochondria]

3676. MAR02141, EC 1.14.13.126
   calcitriol + H+ + NADPH + O2 -> calcitetrol + H2O + NADP+  (mitochondria)
   Genes: CYP24A1
   KEGG R09515

3677. MAR04743
   5-aminolevulinate [cytosol] -> 5-aminolevulinate [mitochondria]
   Rhea 64819, 64816; MetaNetX MNXR95062 Closed in the default model.

3678. MAR06332
   ATP [mitochondria] + dADP [cytosol] -> ATP [cytosol] + dADP [mitochondria]
   Genes: SLC25A19
   Evidence: PMID 14598172
   MetaNetX MNXR97631

3679. MAR07804
   dADP [mitochondria] + dCDP [cytosol] <-> dADP [cytosol] + dCDP [mitochondria]
   Genes: SLC25A19
   MetaNetX MNXR97628

3680. MAR06335
   ADP [mitochondria] + dADP [cytosol] -> ADP [cytosol] + dADP [mitochondria]
   Genes: SLC25A19
   Evidence: PMID 14598172
   MetaNetX MNXR97630

3681. MAR07806
   dADP [mitochondria] + dGDP [cytosol] <-> dADP [cytosol] + dGDP [mitochondria]
   Genes: SLC25A19
   MetaNetX MNXR97629

3682. MAR07812
   dADP [cytosol] + dUDP [mitochondria] <-> dADP [mitochondria] + dUDP [cytosol]
   Genes: SLC25A19
   MetaNetX MNXR97634

3683. MAR07820
   dADP [cytosol] + dTDP [mitochondria] <-> dADP [mitochondria] + dTDP [cytosol]
   Genes: SLC25A19
   MetaNetX MNXR97642

3684. MAR07831
   dADP [mitochondria] + dUTP [cytosol] -> dADP [cytosol] + dUTP [mitochondria]
   Genes: SLC25A19
   MetaNetX MNXR97653

3685. MAR07838
   dADP [mitochondria] + dTTP [cytosol] -> dADP [cytosol] + dTTP [mitochondria]
   Genes: SLC25A19
   MetaNetX MNXR97662

3686. MAR07844
   dADP [mitochondria] + dCTP [cytosol] -> dADP [cytosol] + dCTP [mitochondria]
   Genes: SLC25A19
   MetaNetX MNXR97667

3687. MAR07847
   dADP [mitochondria] + dGTP [cytosol] -> dADP [cytosol] + dGTP [mitochondria]
   Genes: SLC25A19
   MetaNetX MNXR97672

3688. MAR07854
   dADP [mitochondria] + dATP [cytosol] -> dADP [cytosol] + dATP [mitochondria]
   Genes: SLC25A19
   MetaNetX MNXR97175

3689. MAR07808
   dTDP [cytosol] + dUDP [mitochondria] <-> dTDP [mitochondria] + dUDP [cytosol]
   Genes: SLC25A19
   MetaNetX MNXR97632

3690. MAR07818
   dGDP [cytosol] + dTDP [mitochondria] <-> dGDP [mitochondria] + dTDP [cytosol]
   Genes: SLC25A19
   MetaNetX MNXR97641

3691. MAR07810
   dGDP [cytosol] + dUDP [mitochondria] <-> dGDP [mitochondria] + dUDP [cytosol]
   Genes: SLC25A19
   MetaNetX MNXR97633

3692. MAR07824
   dCDP [mitochondria] + dGDP [cytosol] <-> dCDP [cytosol] + dGDP [mitochondria]
   Genes: SLC25A19
   MetaNetX MNXR97644

3693. MAR07814
   dCDP [cytosol] + dUDP [mitochondria] <-> dCDP [mitochondria] + dUDP [cytosol]
   Genes: SLC25A19
   MetaNetX MNXR97635

3694. MAR07822
   dCDP [cytosol] + dTDP [mitochondria] <-> dCDP [mitochondria] + dTDP [cytosol]
   Genes: SLC25A19
   MetaNetX MNXR97643

3695. MAR07830
   dATP [cytosol] + dCDP [mitochondria] -> dATP [mitochondria] + dCDP [cytosol]
   Genes: SLC25A19
   MetaNetX MNXR97652

3696. MAR07825
   ADP [mitochondria] + dCDP [cytosol] -> ADP [cytosol] + dCDP [mitochondria]
   Genes: SLC25A19
   MetaNetX MNXR97646

3697. MAR07832
   dCDP [mitochondria] + dUTP [cytosol] -> dCDP [cytosol] + dUTP [mitochondria]
   Genes: SLC25A19
   MetaNetX MNXR97654

3698. MAR07826
   ATP [mitochondria] + dCDP [cytosol] -> ATP [cytosol] + dCDP [mitochondria]
   Genes: SLC25A19
   MetaNetX MNXR97647

3699. MAR07840
   dCDP [mitochondria] + dTTP [cytosol] -> dCDP [cytosol] + dTTP [mitochondria]
   Genes: SLC25A19
   MetaNetX MNXR97664

3700. MAR07841
   dCDP [mitochondria] + dCTP [cytosol] -> dCDP [cytosol] + dCTP [mitochondria]
   Genes: SLC25A19
   MetaNetX MNXR97204

3701. MAR07852
   dCDP [mitochondria] + dGTP [cytosol] -> dCDP [cytosol] + dGTP [mitochondria]
   Genes: SLC25A19
   MetaNetX MNXR97676

3702. MAR07815
   ATP [mitochondria] + dTDP [cytosol] -> ATP [cytosol] + dTDP [mitochondria]
   Genes: SLC25A19
   MetaNetX MNXR97639

3703. MAR07827
   dTDP [mitochondria] + dUTP [cytosol] -> dTDP [cytosol] + dUTP [mitochondria]
   Genes: SLC25A19
   MetaNetX MNXR97649

3704. MAR07816
   ADP [mitochondria] + dTDP [cytosol] -> ADP [cytosol] + dTDP [mitochondria]
   Genes: SLC25A19
   MetaNetX MNXR97640

3705. MAR07836
   dTDP [mitochondria] + dTTP [cytosol] -> dTDP [cytosol] + dTTP [mitochondria]
   Genes: SLC25A19
   MetaNetX MNXR97660

3706. MAR07856
   dTDP [cytosol] -> dTDP [nucleus]
   MetaNetX MNXR97803 Closed in the default model.

3707. MAR07848
   dATP [cytosol] + dTDP [mitochondria] -> dATP [mitochondria] + dTDP [cytosol]
   Genes: SLC25A19
   MetaNetX MNXR97673

3708. MAR07850
   dGTP [cytosol] + dTDP [mitochondria] -> dGTP [mitochondria] + dTDP [cytosol]
   Genes: SLC25A19
   MetaNetX MNXR97675

3709. MAR06334
   ATP [mitochondria] + dUDP [cytosol] -> ATP [cytosol] + dUDP [mitochondria]
   Genes: SLC25A19
   Evidence: PMID 14598172
   MetaNetX MNXR97637

3710. MAR07828
   dUDP [mitochondria] + dUTP [cytosol] -> dUDP [cytosol] + dUTP [mitochondria]
   Genes: SLC25A19
   MetaNetX MNXR97650

3711. MAR06337
   ADP [mitochondria] + dUDP [cytosol] -> ADP [cytosol] + dUDP [mitochondria]
   Genes: SLC25A19
   Evidence: PMID 14598172
   MetaNetX MNXR97636

3712. MAR07835
   dTTP [cytosol] + dUDP [mitochondria] -> dTTP [mitochondria] + dUDP [cytosol]
   Genes: SLC25A19
   MetaNetX MNXR97659

3713. MAR07858
   dUDP [cytosol] -> dUDP [nucleus]
   MetaNetX MNXR97812 Closed in the default model.

3714. MAR07839
   dATP [cytosol] + dUDP [mitochondria] -> dATP [mitochondria] + dUDP [cytosol]
   Genes: SLC25A19
   MetaNetX MNXR97663

3715. MAR07842
   dCTP [cytosol] + dUDP [mitochondria] -> dCTP [mitochondria] + dUDP [cytosol]
   Genes: SLC25A19
   MetaNetX MNXR97665

3716. MAR07849
   dGTP [cytosol] + dUDP [mitochondria] -> dGTP [mitochondria] + dUDP [cytosol]
   Genes: SLC25A19
   MetaNetX MNXR97674

3717. MAR07829
   dGDP [mitochondria] + dUTP [cytosol] -> dGDP [cytosol] + dUTP [mitochondria]
   Genes: SLC25A19
   MetaNetX MNXR97651

3718. MAR06333
   ATP [mitochondria] + dGDP [cytosol] -> ATP [cytosol] + dGDP [mitochondria]
   Genes: SLC25A19
   Evidence: PMID 14598172
   MetaNetX MNXR97648

3719. MAR07837
   dGDP [mitochondria] + dTTP [cytosol] -> dGDP [cytosol] + dTTP [mitochondria]
   Genes: SLC25A19
   MetaNetX MNXR97661

3720. MAR06336
   ADP [mitochondria] + dGDP [cytosol] -> ADP [cytosol] + dGDP [mitochondria]
   Genes: SLC25A19
   Evidence: PMID 14598172
   MetaNetX MNXR106294

3721. MAR07843
   dCTP [cytosol] + dGDP [mitochondria] -> dCTP [mitochondria] + dGDP [cytosol]
   Genes: SLC25A19
   MetaNetX MNXR97666

3722. MAR07851
   dGDP [mitochondria] + dGTP [cytosol] -> dGDP [cytosol] + dGTP [mitochondria]
   Genes: SLC25A19
   MetaNetX MNXR97327

3723. MAR07853
   dATP [cytosol] + dGDP [mitochondria] -> dATP [mitochondria] + dGDP [cytosol]
   Genes: SLC25A19
   MetaNetX MNXR97677

3724. MAR09179
   D-ornithine [cytosol] -> D-ornithine [peroxisome] Closed in the default model.

3725. Transport of Ornithine, Peroxisomal
   D-ornithine [peroxisome] + H+ [cytosol] <-> D-ornithine [cytosol] + H+ [peroxisome]
   Evidence: PMID 12807890

3726. MAR05424
   N-acetylneuraminate [cytosol] <-> N-acetylneuraminate [nucleus]
   Rhea 28994, 28991; MetaNetX MNXR95292

3727. MAR08828
   PI pool [cytosol] <-> PI pool [nucleus]
   MetaNetX MNXR102336

3728. MAR08894
   GMP [cytosol] -> GMP [nucleus]
   MetaNetX MNXR100386 Closed in the default model.

3729. MAR07196
   H+ [cytosol] + N-acetylneuraminate [cytosol] <-> H+ [lysosome] + N-acetylneuraminate [lysosome]
   Genes: SLC17A5
   Rhea 28990, 28987; MetaNetX MNXR95291

3730. MAR07727
   GMP [cytosol] -> GMP [lysosome] Closed in the default model.

3731. MAR07331
   GMP [cytosol] <-> GMP [Golgi apparatus]
   MetaNetX MNXR100386

3732. MAR07733
   GDP-L-fucose [cytosol] + GMP [Golgi apparatus] <-> GDP-L-fucose [Golgi apparatus] + GMP [cytosol]
   Genes: SLC35C1
   MetaNetX MNXR100089

3733. MAR01672
   7alpha-hydroxycholest-4-en-3-one [cytosol] <-> 7alpha-hydroxycholest-4-en-3-one [endoplasmic reticulum]
   Evidence: PMID 12543708
   MetaNetX MNXR105234

3734. Active Transport
   7alpha-hydroxycholest-4-en-3-one [endoplasmic reticulum] + ATP [endoplasmic reticulum] + H2O [endoplasmic reticulum] -> 7alpha-hydroxycholest-4-en-3-one [cytosol] + ADP [endoplasmic reticulum] + H+ [endoplasmic reticulum] + Pi [endoplasmic reticulum]
   Evidence: PMID 12543708
   MetaNetX MNXR105427 Closed in the default model.

3735. Transport of 7Alpha-Hydroxycholest-4-En-3-One, Active Transport
   7alpha-hydroxycholest-4-en-3-one [cytosol] + ATP [cytosol] + H2O [cytosol] -> ADP [cytosol] + H+ [cytosol] + Pi [cytosol] + 7alpha-hydroxycholest-4-en-3-one [extracellular]
   Genes: ABCB11 or ABCC3 or ABCC11
   Evidence: PMID 19498215 Closed in the default model.

3736. Transport of 7Alpha-Hydroxycholest-4-En-3-One, Sodium Symport
   7alpha-hydroxycholest-4-en-3-one [cytosol] + Na+ [cytosol] -> Na+ [extracellular] + 7alpha-hydroxycholest-4-en-3-one [extracellular]
   Genes: SLC10A1
   Evidence: PMID 19498215 Closed in the default model.

3737. MAR05203
   apoB100 [cytosol] -> apoB100 [endoplasmic reticulum]
   Evidence: PMID 12006608 Closed in the default model.

3738. MAR05211
   apoE [cytosol] -> apoE [endoplasmic reticulum]
   Evidence: PMID 12006608 Closed in the default model.

3739. MAR09177
   etiocholanolone [cytosol] <-> etiocholanolone [endoplasmic reticulum]

3740. Transport of 3Alpha-Hydroxy-5Beta-Androstan-17-One, Endoplasmatic Reticulum
   ATP [cytosol] + etiocholanolone [endoplasmic reticulum] + H2O [cytosol] -> ADP [cytosol] + etiocholanolone [cytosol] + H+ [cytosol] + Pi [cytosol]
   Evidence: PMID 15290871 Closed in the default model.

3741. Transport of 3Alpha-Hydroxy-5Beta-Androstan-17-One, Extracellular
   ATP [cytosol] + etiocholanolone [cytosol] + H2O [cytosol] -> ADP [cytosol] + etiocholanolone [extracellular] + H+ [cytosol] + Pi [cytosol]
   Genes: ABCB1
   Evidence: PMID 15290871 Closed in the default model.

3742. Transport of Pristanoyl Coenzyme A, Peroxisomal
   Pristanoyl Coenzyme A [peroxisome] -> Pristanoyl Coenzyme A [cytosol]
   MetaNetX MNXR103184 Closed in the default model.

3743. Transport of Pristanoylcoa from Cytosol to Peroxisomes.
   ATP [cytosol] + H2O [cytosol] + Pristanoyl Coenzyme A [cytosol] -> ADP [cytosol] + H+ [cytosol] + Pi [cytosol] + Pristanoyl Coenzyme A [peroxisome]
   Genes: ABCD3
   Evidence: PMID 11356164
   MetaNetX MNXR103183

3744. Phosphatidylserine Flippase
   ATP [cytosol] + H2O [cytosol] + PS-LD pool [extracellular] -> ADP [cytosol] + H+ [cytosol] + Pi [cytosol] + PS-LD pool [cytosol]
   Genes: ATP8A1 or ATP10A
   Evidence: PMID 10198212, 10856717, 11353404
   MetaNetX MNXR103247 Closed in the default model.

3745. Phosphatidylserine Flippase
   ATP [cytosol] + H2O [cytosol] + PS-LD pool [cytosol] -> ADP [cytosol] + H+ [cytosol] + Pi [cytosol] + PS-LD pool [mitochondria]
   Genes: ATP8A1 or ATP10A
   Evidence: PMID 10198212, 10856717, 11353404
   MetaNetX MNXR103249

3746. Transport of Phosphatidylserine, EC 2.7.8.8
   PS-LD pool [extracellular] <-> PS-LD pool [cytosol]
   MetaNetX MNXR103316

3747. Phosphatidylserine Transport by ABCa1
   ATP [cytosol] + H2O [cytosol] + PS-LD pool [cytosol] -> ADP [cytosol] + H+ [cytosol] + Pi [cytosol] + PS-LD pool [extracellular]
   Genes: ABCA1

3748. Cholesterol Ester Transporter
   cholesterol-ester pool [extracellular] <-> cholesterol-ester pool [cytosol]
   Evidence: PMID 12840657
   MetaNetX MNXR105236

3749. Transport of Cholesterol Ester
   cholesterol-ester pool [cytosol] -> cholesterol-ester pool [extracellular] Closed in the default model.

3750. Free Diffusion
   HCO3- [cytosol] -> HCO3- [mitochondria]
   Evidence: PMID 911815
   Rhea 28698, 28695; MetaNetX MNXR100484 Closed in the default model.

3751. Release of B12 by SIMPle Diffusion
   cobamide-coenzyme [cytosol] -> cobamide-coenzyme [extracellular]
   MetaNetX MNXR96480

3752. Transport of Adenosylcobalamin into the Intestine
   cobamide-coenzyme [extracellular] -> cobamide-coenzyme [cytosol]
   Genes: CUBN and CBLIF and AMN
   Evidence: PMID 19832808

3753. Transport of Glycylproline by the Apical Pept1 Amino Acid Transporters
   H+ [extracellular] + Glycylproline [extracellular] -> H+ [cytosol] + Glycylproline [cytosol]
   Genes: SLC15A1
   Evidence: PMID 7858848, 14965252, 14977407, 10330047
   MetaNetX MNXR100359

3754. Transport of Glycylproline
   Glycylproline [cytosol] -> Glycylproline [extracellular]
   Evidence: PMID 24870542 Closed in the default model.

3755. Transport of Leucylleucine by the Apical Pept1 Amino Acid Transporters
   H+ [extracellular] + Leucylleucine [extracellular] -> H+ [cytosol] + Leucylleucine [cytosol]
   Genes: SLC15A1
   Evidence: PMID 7858848, 14965252, 14977407, 10330047
   MetaNetX MNXR101051

3756. Transport of Leucylleucine, Reversible
   Leucylleucine [cytosol] -> Leucylleucine [extracellular]
   Evidence: PMID 24870542 Closed in the default model.

3757. Transport of Prolylglycine by the Apical Pept1 Amino Acid Transporters
   H+ [extracellular] + L-Prolinylglycine [extracellular] -> H+ [cytosol] + L-Prolinylglycine [cytosol]
   Genes: SLC15A1
   Evidence: PMID 7858848, 14965252, 14977407, 10330047
   MetaNetX MNXR103189

3758. Transport of Prolylglycine
   L-Prolinylglycine [cytosol] -> L-Prolinylglycine [extracellular]
   Evidence: PMID 24870542 Closed in the default model.

3759. Vitamin Transport by ABCa4
   ATP [cytosol] + H2O [cytosol] + retinal [extracellular] -> ADP [cytosol] + H+ [cytosol] + Pi [cytosol] + retinal [cytosol]
   Genes: ABCA4 Closed in the default model.

3760. Transport of Retinal
   retinal [cytosol] <-> retinal [extracellular]
   Evidence: PMID 24870542

3761. Transport of O-Propanoylcarnitine
   Na+ [cytosol] + O-propanoylcarnitine [cytosol] -> Na+ [extracellular] + O-propanoylcarnitine [extracellular]
   Genes: SLC22A5

3762. Transport of O-Propanoylcarnitine
   O-propanoylcarnitine [extracellular] -> O-propanoylcarnitine [cytosol] Closed in the default model.

3763. Transport of O-Propanoylcarnitine, Sodium Symport
   O-propanoylcarnitine [cytosol] -> O-propanoylcarnitine [extracellular] Closed in the default model.

3764. Transport of 6Z,9Z-Octadecadienoylcarnitine
   (6Z,9Z)-octadecadienoylcarnitine [cytosol] + Na+ [cytosol] -> Na+ [extracellular] + (6Z,9Z)-octadecadienoylcarnitine [extracellular]
   Genes: SLC22A5 Closed in the default model.

3765. Transport of 6Z,9Z-Octadecadienoylcarnitine
   (6Z,9Z)-octadecadienoylcarnitine [extracellular] <-> (6Z,9Z)-octadecadienoylcarnitine [cytosol]

3766. Transport of L-Oleoylcarnitine
   Na+ [cytosol] + octadecenoylcarnitine(5) [cytosol] -> Na+ [extracellular] + octadecenoylcarnitine(5) [extracellular]
   Genes: SLC22A5 Closed in the default model.

3767. Transport of L-Oleoylcarnitine
   octadecenoylcarnitine(5) [extracellular] <-> octadecenoylcarnitine(5) [cytosol]

3768. Transport of O-Octadecanoyl-R-Carnitine
   Na+ [cytosol] + stearoylcarnitine [cytosol] -> Na+ [extracellular] + stearoylcarnitine [extracellular]
   Genes: SLC22A5 Closed in the default model.

3769. Transport of O-Octadecanoyl-R-Carnitine
   stearoylcarnitine [extracellular] <-> stearoylcarnitine [cytosol]

3770. Transport of Palmitoleoyl-Carnitine
   Na+ [cytosol] + palmitoleoyl-carnitine [cytosol] -> Na+ [extracellular] + palmitoleoyl-carnitine [extracellular]
   Genes: SLC22A5 Closed in the default model.

3771. Transport of Palmitoleoyl-Carnitine
   palmitoleoyl-carnitine [extracellular] <-> palmitoleoyl-carnitine [cytosol]

3772. Transport of Elaidic Carnitine, Sodium Symport, EC 3.1.1.4
   (9E)-octadecenoylcarnitine [cytosol] + Na+ [cytosol] -> Na+ [extracellular] + (9E)-octadecenoylcarnitine [extracellular] Closed in the default model.

3773. Transport of Elaidic Carnitine
   (9E)-octadecenoylcarnitine [extracellular] -> (9E)-octadecenoylcarnitine [cytosol] Closed in the default model.

3774. Transport of Elaidic Carnitine by Diffusion
   (9E)-octadecenoylcarnitine [cytosol] -> (9E)-octadecenoylcarnitine [extracellular] Closed in the default model.

3775. Transport of Tetradecanoyl Carnitine, Sodium Symport, EC 3.1.1.4
   Na+ [cytosol] + tetradecenoylcarnitine(5) [cytosol] -> Na+ [extracellular] + tetradecenoylcarnitine(5) [extracellular] Closed in the default model.

3776. Transport of Tetradecanoyl Carnitine
   tetradecenoylcarnitine(5) [extracellular] <-> tetradecenoylcarnitine(5) [cytosol]

3777. Transport of 12-Hydroperoxyeicosa-5, 8, 10, 14-Tetraenoate, by FATP, EC 3.1.1.4
   12(S)-HPETE [cytosol] + ATP [cytosol] + H2O [cytosol] -> 12(S)-HPETE [extracellular] + ADP [cytosol] + H+ [cytosol] + Pi [cytosol]
   Evidence: PMID 9831619, 5555776, 23104810 Closed in the default model.

3778. Transport of 12-Hydroperoxyeicosa-5, 8, 10, 14-Tetraenoate, by Diffusion
   12(S)-HPETE [extracellular] -> 12(S)-HPETE [cytosol]
   Evidence: PMID 17494091, 17164132, 8593700

3779. Transport of 15(S)-HPETE, Active Transport, EC 3.1.1.4
   15(S)-HPETE [cytosol] + ATP [cytosol] + H2O [cytosol] -> ADP [cytosol] + H+ [cytosol] + Pi [cytosol] + 15(S)-HPETE [extracellular]
   Evidence: PMID 23104810 Closed in the default model.

3780. Transport of 15(S)-HPETE, Diffusion
   15(S)-HPETE [extracellular] -> 15(S)-HPETE [cytosol]
   Evidence: PMID 17494091, 17164132, 8593700

3781. Transport of 5-Amino-4-Oxopentanoate, Proton Symport, EC 3.1.1.4
   5-aminolevulinate [cytosol] + 2 H+ [cytosol] -> 2 H+ [extracellular] + 5-aminolevulinate [extracellular]
   Evidence: PMID 11752223 Closed in the default model.

3782. 5-Aminolevulinate Transport in via Proton Symport
   H+ [extracellular] + 5-aminolevulinate [extracellular] -> 5-aminolevulinate [cytosol] + H+ [cytosol]
   Evidence: PMID 21749716
   MetaNetX MNXR95061

3783. Transport of 11, 12-EET, FATP
   11,12-EET [cytosol] + ATP [cytosol] + H2O [cytosol] -> ADP [cytosol] + H+ [cytosol] + Pi [cytosol] + 11,12-EET [extracellular]
   Evidence: PMID 23104810 Closed in the default model.

3784. Transport of 11, 12-EET, Diffusion
   11,12-EET [extracellular] -> 11,12-EET [cytosol]
   Evidence: PMID 17494091, 17164132, 8593700

3785. Transport of 14, 15-EET, Active Transport
   14,15-EET [cytosol] + ATP [cytosol] + H2O [cytosol] -> ADP [cytosol] + H+ [cytosol] + Pi [cytosol] + 14,15-EET [extracellular]
   Evidence: PMID 9831619, 5555776, 23104810 Closed in the default model.

3786. Transport of 14, 15-EET, Diffusion
   14,15-EET [extracellular] -> 14,15-EET [cytosol]
   Evidence: PMID 17494091, 17164132, 8593700

3787. Transport of 12S-HHT, FATP
   12(S)-HHT [cytosol] + ATP [cytosol] + H2O [cytosol] -> ADP [cytosol] + H+ [cytosol] + Pi [cytosol] + 12(S)-HHT [extracellular]
   Evidence: PMID 24653705, 9831619, 5555776, 23104810

3788. Transport of 12S-HHT by Diffusion
   12(S)-HHT [extracellular] -> 12(S)-HHT [cytosol]
   Evidence: PMID 17494091, 17164132, 8593700 Closed in the default model.

3789. Transport of 15-Hydroxy- (8Z, 11Z, 13E)-Eicosatrienoate, Active Transport
   15(S)-HETrE [cytosol] + ATP [cytosol] + H2O [cytosol] -> ADP [cytosol] + H+ [cytosol] + Pi [cytosol] + 15(S)-HETrE [extracellular]
   Evidence: PMID 24653705, 9831619, 5555776, 23104810 Closed in the default model.

3790. Transport of 15-Hydroxy- (8Z, 11Z, 13E)-Eicosatrienoate, Active
   ATP [cytosol] + H2O [cytosol] + 15(S)-HETrE [extracellular] -> 15(S)-HETrE [cytosol] + ADP [cytosol] + H+ [cytosol] + Pi [cytosol]
   Genes: SLC27A5 or SLC27A6 or SLC27A1 or SLC27A2 or SLC27A3 or SLC27A4
   Evidence: PMID 16868315, 17901542, 16357361, 17495600

3791. Transport of 15(S)-HEPE, Active Transport
   15(S)-HEPE [cytosol] + ATP [cytosol] + H2O [cytosol] -> ADP [cytosol] + H+ [cytosol] + Pi [cytosol] + 15(S)-HEPE [extracellular]
   Evidence: PMID 24653705, 9831619, 5555776, 23104810 Closed in the default model.

3792. Transport of 15(S)-HEPE, Diffusion
   15(S)-HEPE [extracellular] -> 15(S)-HEPE [cytosol]
   Evidence: PMID 17494091, 17164132, 8593700

3793. Transport of 14, 15-DIHETE, Active Transport
   14,15-DiHETE [cytosol] + ATP [cytosol] + H2O [cytosol] -> ADP [cytosol] + H+ [cytosol] + Pi [cytosol] + 14,15-DiHETE [extracellular]
   Evidence: PMID 24653705, 9831619, 5555776, 23104810 Closed in the default model.

Subsystem: Transport reactions